anteiso-branched-chain fatty acid biosynthesis in an organism or community that the file does not name
Subsystem of filtered-Reactions.tbl (DriesClose/Validation-PaRMMoSaHN), a genome-scale metabolic model of an organism or community that the file does not name. It holds 35 reactions and 6 genes.

- 2-Oxoglutarate + L-Leucine <=> L-Glutamate + 4MOP in the cytosol. L-Leucine:2-oxoglutarate aminotransferase (EC 2.6.1.42), encoded by HFBJIN_05660. KEGG R01090; MetaNetX MNXR96229.
- 2-Oxoglutarate + L-Valine <=> L-Glutamate + 3-Methyl-2-oxobutanoate in the cytosol. L-Valine:2-oxoglutarate aminotransferase (EC 2.6.1.42), encoded by HFBJIN_05660. KEGG R01214; MetaNetX MNXR96230.
- 2-Oxoglutarate + L-Isoleucine <=> L-Glutamate + 3MOP in the cytosol. L-Isoleucine:2-oxoglutarate aminotransferase (EC 2.6.1.42), encoded by HFBJIN_05660. KEGG R02199; MetaNetX MNXR96228.
- NAD + CoA + 3MOP => CO2 + NADH + 2-Methylbutyryl-CoA in the cytosol. (S)-3-methyl-2-oxopentanoate:NAD+ 2-oxidoreductase (CoA-methylbutanoylating) (EC 1.2.1.25), no gene assigned. MetaNetX MNXR102174.
- NAD + CoA + 3-Methyl-2-oxobutanoate => CO2 + NADH + Isobutyryl-CoA in the cytosol. 3-methyl-2-oxobutanoate:NAD+ oxidoreductase (CoA-mehtylpropanoylating) (EC 1.2.1.25), no gene assigned. KEGG R01210; MetaNetX MNXR102173.
- NAD + CoA + 4MOP => CO2 + NADH + Isovaleryl-CoA in the cytosol. 4-methyl-2-oxopentanoate:NAD+ oxidoreductase (CoA-mehtylpropanoylating) (EC 1.2.1.25), no gene assigned. KEGG R01651; MetaNetX MNXR102172.
- H+ + NADH + But-2-enoyl-[acyl-carrier protein] => NAD + Butyryl-ACP in the cytosol. Butyryl-[acyl-carrier protein]:malonyl-CoA C-acyltransferase(decarboxylating, oxoacyl- and enoyl-reducing) (EC 1.3.1.9), encoded by HFBJIN_05815 or HFBJIN_05820. KEGG R04429; MetaNetX MNXR108883.
- H+ + Butyryl-ACP + Malonyl-acyl-carrierprotein- => CO2 + 3-Oxohexanoyl-[acp] + ACP in the cytosol. butyryl-[acyl-carrier protein]:malonyl-[acyl-carrier-protein] C-acyltransferase (decarboxylating) (EC 2.3.1.179, 2.3.1.41), encoded by HFBJIN_05810 or HFBJIN_05820 or HFBJIN_05830 or HFBJIN_20365. KEGG R04952; MetaNetX MNXR109245.
- H+ + NADH + (2E)-Tetradecenoyl-[acp] => NAD + Myristoyl-ACP in the cytosol. Tetradecanoyl-[acyl-carrier protein]:malonyl-CoA C-acyltransferase(decarboxylating, oxoacyl- and enoyl-reducing) (EC 1.3.1.9), encoded by HFBJIN_05815 or HFBJIN_05820. KEGG R04966; MetaNetX MNXR109255.
- H+ + Myristoyl-ACP + Malonyl-acyl-carrierprotein- => CO2 + 3-oxohexadecanoyl-acp + ACP in the cytosol. Tetradecanoyl-[acyl-carrier protein]:malonyl-[acyl-carrier-protein] C-acyltransferase (decarboxylating) (EC 2.3.1.179, 2.3.1.41), encoded by HFBJIN_05810 or HFBJIN_05820 or HFBJIN_05830 or HFBJIN_20365. KEGG R04968; MetaNetX MNXR109257.
- H+ + NADH + (2E)-Dodecenoyl-[acp] => NAD + Dodecanoyl-ACP in the cytosol. Dodecanoyl-[acyl-carrier protein]:malonyl-CoA C-acyltransferase(decarboxylating, oxoacyl- and enoyl-reducing) (EC 1.3.1.9), encoded by HFBJIN_05815 or HFBJIN_05820. KEGG R04724; MetaNetX MNXR109080.
- H+ + Dodecanoyl-ACP + Malonyl-acyl-carrierprotein- => CO2 + 3-oxotetradecanoyl-acp + ACP in the cytosol. dodecanoyl-[acyl-carrier-protein]:malonyl-[acyl-carrier-protein] C-acyltransferase (decarboxylating) (EC 2.3.1.179, 2.3.1.41), encoded by HFBJIN_05810 or HFBJIN_05820 or HFBJIN_05830 or HFBJIN_20365. KEGG R04726; MetaNetX MNXR109082.
- H+ + NADH + (2E)-Octenoyl-[acp] => NAD + Octanoyl-ACP in the cytosol. Octanoyl-[acyl-carrier protein]:malonyl-CoA C-acyltransferase(decarboxylating, oxoacyl- and enoyl-reducing) (EC 1.3.1.9), encoded by HFBJIN_05815 or HFBJIN_05820. KEGG R04958; MetaNetX MNXR109249.
- H+ + Octanoyl-ACP + Malonyl-acyl-carrierprotein- => CO2 + 3-oxodecanoyl-acp + ACP in the cytosol. Octanoyl-[acyl-carrier protein]:malonyl-[acyl-carrier-protein] C-acyltransferase (decarboxylating) (EC 2.3.1.179, 2.3.1.41), encoded by HFBJIN_05810 or HFBJIN_05820 or HFBJIN_05830 or HFBJIN_20365. KEGG R04960; MetaNetX MNXR109251.
- H+ + NADH + (2E)-Hexenoyl-[acp] => NAD + Hexanoyl-ACP in the cytosol. Hexanoyl-[acyl-carrier protein]:malonyl-CoA C-acyltransferase(decarboxylating, oxoacyl- and enoyl-reducing) (EC 1.3.1.9), encoded by HFBJIN_05815 or HFBJIN_05820. KEGG R04955; MetaNetX MNXR109246.
- H+ + Hexanoyl-ACP + Malonyl-acyl-carrierprotein- => CO2 + 3-oxooctanoyl-acp + ACP in the cytosol. hexanoyl-[acyl-carrier protein]:malonyl-[acyl-carrier-protein] C-acyltransferase (decarboxylating) (EC 2.3.1.179, 2.3.1.41), encoded by HFBJIN_05810 or HFBJIN_05820 or HFBJIN_05830 or HFBJIN_20365. KEGG R04957; MetaNetX MNXR109248.
- H+ + NADH + (2E)-Decenoyl-[acp] => NAD + Decanoyl-ACP in the cytosol. Decanoyl-[acyl-carrier protein]:malonyl-CoA C-acyltransferase(decarboxylating, oxoacyl- and enoyl-reducing) (EC 1.3.1.9), encoded by HFBJIN_05815 or HFBJIN_05820. KEGG R04961; MetaNetX MNXR109252.
- H+ + Decanoyl-ACP + Malonyl-acyl-carrierprotein- => CO2 + 3-oxododecanoyl-acp + ACP in the cytosol. Decanoyl-[acyl-carrier protein]:malonyl-[acyl-carrier-protein] C-acyltransferase (decarboxylating) (EC 2.3.1.179, 2.3.1.41), encoded by HFBJIN_05810 or HFBJIN_05820 or HFBJIN_05830 or HFBJIN_20365. KEGG R04963; MetaNetX MNXR109254.
- H+ + NADH + (2E)-Hexadecenoyl-[acp] => NAD + hexadecanoyl-acp in the cytosol. Hexadecanoyl-[acyl-carrier protein]:malonyl-CoA C-acyltransferase(decarboxylating, oxoacyl- and enoyl-reducing) (EC 1.3.1.9), encoded by HFBJIN_05815 or HFBJIN_05820. KEGG R04969; MetaNetX MNXR109258.
- H+ + Malonyl-acyl-carrierprotein- + Acetyl-ACP => CO2 + Acetoacetyl-ACP + ACP in the cytosol. Acyl-[acyl-carrier-protein]:malonyl-[acyl-carrier-protein] C-acyltransferase (decarboxylating) (EC 2.3.1.179, 2.3.1.41), encoded by HFBJIN_05810 or HFBJIN_05820 or HFBJIN_05830 or HFBJIN_20365. KEGG R04355; MetaNetX MNXR100912.
- H+ + NADPH + (2E)-Tetradecenoyl-[acp] => NADP + Myristoyl-ACP in the cytosol. Tetradecanoyl-[acyl-carrier protein]:malonyl-CoA C-acyltransferase(decarboxylating, oxoacyl- and enoyl-reducing and thioester-hydrolysing) (EC 2.3.1.86, 2.3.1.85), encoded by HFBJIN_05820. KEGG R04967; MetaNetX MNXR109256.
- H+ + NADPH + (2E)-Octenoyl-[acp] => NADP + Octanoyl-ACP in the cytosol. Octanoyl-[acyl-carrier protein]:malonyl-CoA C-acyltransferase(decarboxylating, oxoacyl- and enoyl-reducing and thioester-hydrolysing) (EC 2.3.1.86, 2.3.1.85), encoded by HFBJIN_05815 or HFBJIN_05820. KEGG R04959; MetaNetX MNXR109250.
- H+ + NADPH + (2E)-Hexadecenoyl-[acp] => NADP + hexadecanoyl-acp in the cytosol. Hexadecanoyl-[acyl-carrier protein:malonyl-CoA C-acyltransferase(decarboxylating, oxoacyl- and enoyl-reducing and thioester-hydrolysing) (EC 2.3.1.86, 2.3.1.85), encoded by HFBJIN_05820. KEGG R04970; MetaNetX MNXR109259.
- H+ + NADPH + (2E)-Dodecenoyl-[acp] => NADP + Dodecanoyl-ACP in the cytosol. Dodecanoyl-[acyl-carrier protein]: malonyl-CoA C-acyltransferase(decarboxylating, oxoacyl- and enoyl-reducing and thioester-hydrolysing) (EC 2.3.1.86, 2.3.1.85), encoded by HFBJIN_05815 or HFBJIN_05820. KEGG R04725; MetaNetX MNXR109081.
- H+ + NADPH + (2E)-Decenoyl-[acp] => NADP + Decanoyl-ACP in the cytosol. Decanoyl-[acyl-carrier protein]:malonyl-CoA C-acyltransferase(decarboxylating, oxoacyl- and enoyl-reducing and thioester-hydrolysing) (EC 2.3.1.86, 2.3.1.85), encoded by HFBJIN_05820. KEGG R04962; MetaNetX MNXR109253.
- H+ + NADPH + (2E)-Hexenoyl-[acp] => NADP + Hexanoyl-ACP in the cytosol. Hexanoyl-[acyl-carrier protein]:oxoacyl- and enoyl-reducing and thioester-hydrolysing) (EC 2.3.1.86, 2.3.1.85), encoded by HFBJIN_05815 or HFBJIN_05820. KEGG R04956; MetaNetX MNXR109247.
- H+ + NADH + trans-2,3-Dehydroacyl-[acyl-carrier protein] => NAD + Acyl-[acyl-carrier protein] in the cytosol. acyl-[acyl-carrier-protein]:NAD+ oxidoreductase (EC 1.3.1.9), encoded by HFBJIN_05815. KEGG R01403; MetaNetX MNXR106970.
- H+ + NADPH + trans-2,3-Dehydroacyl-[acyl-carrier protein] => NADP + Acyl-[acyl-carrier protein] in the cytosol. Acyl-[acyl-carrier protein]:NADP+ oxidoreductase (A-specific) (EC 1.3.1.10, 1.3.1.104, 1.3.1.39), encoded by HFBJIN_05815. KEGG R01404; MetaNetX MNXR106971.
- H+ + NADH + (2E)-Octadecenoyl-[acp] => NAD + Stearoyl-[acyl-carrier protein] in the cytosol. rxn07579 (EC 1.3.1.9), encoded by HFBJIN_05815. KEGG R07765; MetaNetX MNXR111353.
- H+ + NADH + trans-3-cis-5-dodecenoyl-[acyl-carrier protein] <=> NAD + cis-dodec-5-enoyl-[acyl-carrier protein] in the cytosol. enoyl-[acyl-carrier-protein] reductase (NADH) (n-C12:1) (EC 1.3.1.9), encoded by HFBJIN_05815.
- H+ + NADH + trans-3-cis-7-myristoleoyl-[acyl-carrier protein] <=> NAD + Tetradecenoyl-ACP in the cytosol. enoyl-[acyl-carrier-protein] reductase (NADH) (n-C14:1) (EC 1.3.1.9), encoded by HFBJIN_05815.
- H+ + NADH + (2E)-Hexadecenoyl-[acp] => NAD + Palmitoyl-ACP in the cytosol. trans hexadecenoyl-[acp] reductase (EC 1.3.1.9), encoded by HFBJIN_05815.
- H+ + NADPH + (2E)-Hexadecenoyl-[acp] <=> NADP + Palmitoyl-ACP in the cytosol. trans hexadecenoyl-[acp] reductase (NADPH, B-specific) (EC 1.3.1.10, 1.3.1.104, 1.3.1.39), encoded by HFBJIN_05815.
- H+ + NADH + trans-3-cis-9-palmitoleoyl-[acyl-carrier protein] <=> NAD + Hexadecenoyl-ACP in the cytosol. enoyl-[acyl-carrier-protein] reductase (NADH) (n-C16:1) (EC 1.3.1.9), encoded by HFBJIN_05815.
- H+ + NADH + trans-3-cis-11-vacceoyl-[acyl-carrier protein] <=> NAD + Octadecenoyl-ACP in the cytosol. enoyl-[acyl-carrier-protein] reductase (NADH) (n-C18:1) (EC 1.3.1.9), encoded by HFBJIN_05815.

Genes: HFBJIN_05660, HFBJIN_05815, HFBJIN_05820, HFBJIN_05810, HFBJIN_05830, HFBJIN_20365